KBase model GCF_001011035.1: Carbon fixation in photosynthetic organisms
Organism: Streptomyces sp. CNQ-509
3 reactions and 7 genes.
The model file names no subsystems; reactions are grouped by the subsystem or pathway that their identifiers have in BiGG, VMH, KEGG or MetaCyc, so a group may be only a fragment of its pathway.

reaction | equation | compartment | EC | gene rule | PMID
Sedoheptulose 1,7-bisphosphate D-glyceraldehyde-3-phosphate-lyase | Sedoheptulose 1,7-bisphosphate ⇌ Glycerone-phosphate + D-Erythrose4-phosphate | cytosol | 4.1.2.-, 4.1.2.13 | AA958_RS17670 | -
D-Fructose 6-phosphate:D-glyceraldehyde-3-phosphate glycolaldehyde transferase | D-fructose-6-phosphate + Glyceraldehyde3-phosphate ⇌ D-Xylulose5-phosphate + D-Erythrose4-phosphate | cytosol | 2.2.1.1 | (AA958_RS04365 and AA958_RS05625) or AA958_RS32315 or AA958_RS32320 | -
D-fructose-6-phosphate D-erythrose-4-phosphate-lyase (adding phosphate; acetyl-phosphate-forming) | Phosphate + D-fructose-6-phosphate → H2O + Acetylphosphate + D-Erythrose4-phosphate | cytosol | 4.1.2.22 | AA958_RS29085 and AA958_RS13840 | -